Pathway: Nicotinate and nicotinamide metabolism - Ehrlichia chaffeensis Wakulla
KEGG pathway echw00760
Organism: Ehrlichia chaffeensis Wakulla (Prokaryotes > Bacteria > Alphaproteobacteria > Ehrlichia)
Genes are placed on KEGG's reference pathway by orthology. The organism may not use every step.
Class: Metabolism > Metabolism of cofactors and vitamins

NAD biosynthesis, aspartate => quinolinate => NAD (module M00115, partly present)
Step 1: L-Aspartate => Iminoaspartate. Reaction R00481 or R07410 or R07407. No gene is listed for this step.
Step 2: Iminoaspartate => Quinolinate. Quinolinate + 2 H2O + Orthophosphate <=> Iminoaspartate + Glycerone phosphate (R04292, EC 2.5.1.72). Catalysed by quinolinate synthase: nadA (ECHWAK_1035).
Step 3: Quinolinate => Nicotinate D-ribonucleotide. Nicotinate D-ribonucleotide + Diphosphate + CO2 <=> Quinolinate + 5-Phospho-alpha-D-ribose 1-diphosphate (R03348, EC 2.4.2.19). Catalysed by nicotinate-nucleotide pyrophosphorylase (carboxylating): nadC (ECHWAK_0005).
Step 4: Nicotinate D-ribonucleotide <=> Deamino-NAD+. ATP + Nicotinate D-ribonucleotide <=> Diphosphate + Deamino-NAD+ (R03005, EC 2.7.7.18). Catalysed by nicotinate-nucleotide adenylyltransferase: ECHWAK_0333.
Step 5: Deamino-NAD+ => NAD+. ATP + Deamino-NAD+ + Ammonia <=> AMP + Diphosphate + NAD+ (R00189, EC 6.3.1.5). Catalysed by NAD+ synthase: nadE (ECHWAK_0319).

Further reactions
- Nicotinate D-ribonucleotide => Nicotinate D-ribonucleoside. Nicotinate D-ribonucleotide + H2O <=> Nicotinate D-ribonucleoside + Orthophosphate (R03346, EC 3.1.3.5). Catalysed by 5'/3'-nucleotidase: surE (ECHWAK_0348).
- Nicotinamide D-ribonucleotide <=> NAD+. ATP + Nicotinamide D-ribonucleotide <=> Diphosphate + NAD+ (R00137, EC 2.7.7.18). Catalysed by nicotinate-nucleotide adenylyltransferase: ECHWAK_0333.
- NAD+ => NADP+. ATP + NAD+ <=> ADP + NADP+ (R00104, EC 2.7.1.23). Catalysed by NAD+ kinase: ECHWAK_0868.
- Nicotinamide D-ribonucleotide => Nicotinate D-ribonucleotide. Nicotinamide D-ribonucleotide + H2O <=> Nicotinate D-ribonucleotide + Ammonia (R02322, EC 3.5.1.42). Catalysed by nicotinamide-nucleotide amidase: ECHWAK_0025.
- Nicotinamide D-ribonucleotide => Nicotinamide-beta-riboside. Nicotinamide D-ribonucleotide + H2O <=> Nicotinamide-beta-riboside + Orthophosphate (R02323, EC 3.1.3.5). Catalysed by 5'/3'-nucleotidase: surE.
